Pathway: Glyoxylate and dicarboxylate metabolism - Leclercia sp. W6
KEGG pathway ley00630
Organism: Leclercia sp. W6 (Prokaryotes > Bacteria > Enterobacteria > Leclercia)
Projected from a reference pathway through KEGG orthologs, so not all of it need apply to this organism.
Class: Metabolism > Carbohydrate metabolism

## Glyoxylate cycle (module M00012, complete in this genome)
1. Acetyl-CoA + Oxaloacetate <=> Citrate. Citrate + CoA <=> Acetyl-CoA + H2O + Oxaloacetate (R00351, EC 2.3.3.1). Catalysed by citrate synthase: DVA43_11345.
2. Citrate <=> cis-Aconitate. Citrate <=> cis-Aconitate + H2O (R01325, EC 4.2.1.3). Catalysed by aconitate hydratase 2 / 2-methylisocitrate dehydratase: acnB (DVA43_13895); aconitate hydratase A / 2-methylisocitrate dehydratase: acnA (DVA43_04800).
3. cis-Aconitate <=> Isocitrate. Isocitrate <=> cis-Aconitate + H2O (R01900, EC 4.2.1.3). Catalysed by aconitate hydratase 2 / 2-methylisocitrate dehydratase: acnB; aconitate hydratase A / 2-methylisocitrate dehydratase: acnA.
4. Isocitrate => Glyoxylate. Isocitrate <=> Succinate + Glyoxylate (R00479, EC 4.1.3.1). Catalysed by isocitrate/methylisocitrate lyase: DVA43_16450.
5. Acetyl-CoA + Glyoxylate <=> (S)-Malate. (S)-Malate + CoA <=> Acetyl-CoA + H2O + Glyoxylate (R00472, EC 2.3.3.9). Catalysed by malate synthase: DVA43_16455.
6. (S)-Malate <=> Oxaloacetate. (S)-Malate + NAD+ <=> Oxaloacetate + NADH + H+ (R00342, EC 1.1.1.37). Catalysed by malate dehydrogenase: DVA43_20525.

## Further reactions
* Acetyl-CoA => Acetoacetyl-CoA. 2 Acetyl-CoA <=> CoA + Acetoacetyl-CoA (R00238, EC 2.3.1.9). Catalysed by acetyl-CoA C-acetyltransferase: DVA43_22890.
* 2-Phosphoglycolate => Glycolate. 2-Phosphoglycolate + H2O <=> Glycolate + Orthophosphate (R01334, EC 3.1.3.18). Catalysed by phosphoglycolate phosphatase: DVA43_19835.
* Hydrogen peroxide => Oxygen. 2 Hydrogen peroxide <=> Oxygen + 2 H2O (R00009, EC 1.11.1.6). Catalysed by catalase: DVA43_08285.
* Glyoxylate + L-Glutamate => 2-Oxoglutarate + Glycine. Glycine + 2-Oxoglutarate <=> Glyoxylate + L-Glutamate (R00372, EC 2.6.1.-). Catalysed by 2-aminoadipate transaminase: DVA43_06420.
* Glyoxylate => Glycine. L-Alanine + Glyoxylate <=> Pyruvate + Glycine (R00369, EC 2.6.1.-). Catalysed by 2-aminoadipate transaminase: DVA43_06420.
* Glycine => L-Serine. 5,10-Methylenetetrahydrofolate + Glycine + H2O <=> Tetrahydrofolate + L-Serine (R00945, EC 2.1.2.1). Catalysed by glycine hydroxymethyltransferase: DVA43_00420.
* Hydroxypyruvate => D-Glycerate. D-Glycerate + NAD+ <=> Hydroxypyruvate + NADH + H+ (R01388, EC 1.1.1.81). Catalysed by glyoxylate/hydroxypyruvate/2-ketogluconate reductase: DVA43_16745; glyoxylate/hydroxypyruvate reductase: DVA43_09405.
* Hydroxypyruvate => D-Glycerate. D-Glycerate + NADP+ <=> Hydroxypyruvate + NADPH + H+ (R01392, EC 1.1.1.79, 1.1.1.81). Catalysed by glyoxylate/hydroxypyruvate/2-ketogluconate reductase: DVA43_16745; glyoxylate/hydroxypyruvate reductase: DVA43_09405.
* Glycine => Ammonia. Glycine + Tetrahydrofolate + NAD+ <=> 5,10-Methylenetetrahydrofolate + Ammonia + CO2 + NADH + H+ (R01221, EC 1.4.1.27). Catalysed by glycine cleavage system P protein (glycine dehydrogenase): DVA43_22730; dihydrolipoyl dehydrogenase: lpdA (DVA43_13915); glycine cleavage system T protein (aminomethyltransferase): gcvT (DVA43_22720); glycine cleavage system H protein: gcvH (DVA43_22725).
* Formate <=> CO2. Formate + NAD+ <=> H+ + CO2 + NADH (R00519, EC 1.17.1.9). Catalysed by formate dehydrogenase major subunit: fdnG (DVA43_18320); formate dehydrogenase iron-sulfur subunit: fdxH (DVA43_18315); formate dehydrogenase subunit gamma: DVA43_18310.
* Glycolaldehyde <=> Glycolate. Glycolaldehyde + NAD+ + H2O <=> Glycolate + NADH + H+ (R01333, EC 1.2.1.21). Catalysed by lactaldehyde dehydrogenase / glycolaldehyde dehydrogenase: DVA43_05425.
* Glycolate <=> Glyoxylate. Glycolate + NADP+ <=> Glyoxylate + NADPH + H+ (R00465, EC 1.1.1.79). Catalysed by glyoxylate/hydroxypyruvate/2-ketogluconate reductase: DVA43_16745; glyoxylate/hydroxypyruvate reductase: DVA43_09405.
* L-Glutamate => L-Glutamine. ATP + L-Glutamate + Ammonia <=> ADP + Orthophosphate + L-Glutamine (R00253, EC 6.3.1.2). Catalysed by glutamine synthetase: DVA43_18215.
* D-Glycerate <=> 2-Hydroxy-3-oxopropanoate. D-Glycerate + NAD+ <=> 2-Hydroxy-3-oxopropanoate + NADH + H+ (R01745, EC 1.1.1.60). Catalysed by 2-hydroxy-3-oxopropionate reductase: DVA43_09735, DVA43_20990.
* D-Glycerate <=> 2-Hydroxy-3-oxopropanoate. D-Glycerate + NADP+ <=> 2-Hydroxy-3-oxopropanoate + NADPH + H+ (R01747, EC 1.1.1.60). Catalysed by 2-hydroxy-3-oxopropionate reductase: DVA43_09735, DVA43_20990.
* D-Glycerate => 2-Phospho-D-glycerate. D-Glycerate + ATP <=> 2-Phospho-D-glycerate + ADP (R08572, EC 2.7.1.165). Catalysed by glycerate 2-kinase: garK (DVA43_20995), DVA43_23180; glycerate 2-kinase: DVA43_06060.
* Acetate => Acetyl-CoA. ATP + Acetate + CoA <=> AMP + Diphosphate + Acetyl-CoA (R00235, EC 6.2.1.1). Catalysed by acetyl-CoA synthetase: acs (DVA43_16155).
* 4-Hydroxy-2-oxoglutarate <=> Pyruvate + Glyoxylate (R00470, EC 4.1.3.42). Catalysed by 2-dehydro-3-deoxyphosphogluconate aldolase / (4S)-4-hydroxy-2-oxoglutarate aldolase: DVA43_03720.
* N-Formylderivatives => Formate. 10-Formyltetrahydrofolate + H2O <=> Formate + Tetrahydrofolate (R00944, EC 3.5.1.10). Catalysed by formyltetrahydrofolate deformylase: purU (DVA43_04565).
* meso-Tartaric acid <=> 2-Hydroxy-3-oxosuccinate. meso-Tartaric acid + NAD+ <=> 2-Hydroxy-3-oxosuccinate + NADH + H+ (R02545, EC 1.1.1.93). Catalysed by tartrate dehydrogenase/decarboxylase / D-malate dehydrogenase: DVA43_06055.
* (R,R)-Tartaric acid <=> 2-Hydroxy-3-oxosuccinate. (R,R)-Tartaric acid + NAD+ <=> 2-Hydroxy-3-oxosuccinate + NADH + H+ (R06180, EC 1.1.1.93). Catalysed by tartrate dehydrogenase/decarboxylase / D-malate dehydrogenase: DVA43_06055.

## Compounds on the reference map, across all species
Oxygen; CO2; Ammonia; Pyruvate; Acetyl-CoA; L-Glutamate; 2-Oxoglutarate; Hydrogen peroxide; Acetate; Oxaloacetate; Glycine; Succinate; Glyoxylate; Formate; L-Glutamine; L-Serine; Succinyl-CoA; Propanoyl-CoA; Glycerone phosphate; Butanoyl-CoA; (S)-Malate; Citrate; Glycolate; Hydroxypyruvate; 3-Phospho-D-glycerate; Oxalate; D-Glycerate; Glycolaldehyde; Isocitrate; Oxalyl-CoA; Acetoacetyl-CoA; cis-Aconitate; meso-Tartaric acid; 2-Phospho-D-glycerate; (S)-Methylmalonyl-CoA; Formyl-CoA; Crotonoyl-CoA; Pentanoyl-CoA; (R,R)-Tartaric acid; Dihydroxyfumarate; 2-Phosphoglycolate; 4-Hydroxy-2-oxoglutarate; 2-Hydroxy-3-oxopropanoate; D-Ribulose 1,5-bisphosphate; (R)-Methylmalonyl-CoA; Ethylene glycol; Mesaconate; 3-Ethylmalate; 3-Oxalomalate; 3-Propylmalate; Formyl phosphate; 2-Hydroxy-3-oxoadipate; 2-Hydroxy-3-oxosuccinate; trans-2,3-Epoxysuccinate; (R)-3-Hydroxybutanoyl-CoA; L-threo-3-Methylaspartate; L-Malyl-CoA; L-erythro-3-Methylmalyl-CoA; 2-Methylfumaryl-CoA; N-Formylderivatives; (2S)-Ethylmalonyl-CoA; (2S)-Methylsuccinyl-CoA; (2R)-Ethylmalonyl-CoA; D-Ribulose 1-phosphate

## Modules complete in this genome
* Glyoxylate cycle (M00012)
* Glycine cleavage system (M00621)

## Related pathways
* Glycolysis / Gluconeogenesis; Citrate cycle (TCA cycle); Pentose phosphate pathway; Ascorbate and aldarate metabolism; Fatty acid degradation; Purine metabolism; Alanine, aspartate and glutamate metabolism; Glycine, serine and threonine metabolism; Pyruvate metabolism; Carbon fixation by Calvin cycle; Vitamin B6 metabolism; Nitrogen metabolism
